Gut microbiome atlas model msp_1193: Pyrimidine metabolism
Organism: Dialister pneumosintes (metagenomic species pangenome msp_1193)
30 reactions.
The model file names no subsystems; reactions are grouped by the subsystem or pathway that their identifiers have in BiGG, VMH, KEGG or MetaCyc, so a group may be only a fragment of its pathway.

1. rxn00107, EC 2.7.4.6
   ATP + 2'-Deoxy-5-hydroxymethylcytidine-5'-diphosphate <=> ADP + 2'-Deoxy-5-hydroxymethylcytidine-5'-triphosphate  (cytosol)

2. ATP:nucleoside-diphosphate phosphatransferase (rxn00117), EC 2.7.4.6
   ATP + UDP <=> ADP + UTP  (cytosol)

3. UTP:ammonia ligase(ADP-forming) (rxn00410), EC 6.3.4.2
   ATP + NH3 + UTP <=> ADP + Phosphate + CTP + 2 H+  (cytosol)

4. CTP aminohydrolase (rxn00407), EC 3.5.4.13
   H2O + CTP + H+ => NH3 + UTP  (cytosol)

5. UTP:ammonia ligase(ADP-forming) (rxn00412), EC 6.3.4.2
   H2O + ATP + L-Glutamine + UTP => ADP + Phosphate + L-Glutamate + CTP + 2 H+  (cytosol)

6. ATP:nucleoside-diphosphate phosphatransferase (rxn00409), EC 2.7.4.6
   ATP + CDP <=> ADP + CTP  (cytosol)

7. Ribonucleotide reductase: UTP (rxn05236), EC 1.17.4.2
   UTP + trdrd => H2O + dUTP + trdox  (cytosol)

8. dUTP nucleotidohydrolase (rxn01519), EC 3.6.1.19, 3.6.1.23
   H2O + dUTP => PPi + dUMP  (cytosol)

9. ATP:dTMP phosphotransferase (rxn01517), EC 2.7.4.4, 2.7.4.9
   ATP + dUMP <=> ADP + dUDP  (cytosol)

10. ATP:nucleoside-diphosphate phosphatransferase (rxn01678), EC 2.7.4.6
   ATP + dUDP <=> ADP + dUTP  (cytosol)

11. 5'-nucleotidase (dUMP) (rxn01521), EC 3.1.3.5, 3.1.3.5
   H2O + dUMP => Phosphate + H+ + Deoxyuridine  (cytosol)

12. ATP:deoxyuridine 5'-phosphotransferase (rxn01518), EC 2.7.1.21
   ATP + Deoxyuridine => ADP + dUMP  (cytosol)

13. deoxyuridine:orthophosphate 2-deoxy-D-ribosyltransferase (rxn01799), EC 2.4.2.1, 2.4.2.4, 2.4.2.23, 2.4.2.2
   Phosphate + H+ + Deoxyuridine <=> Uracil + deoxyribose-1-phosphate  (cytosol)

14. UMP:pyrophosphate phosphoribosyltransferase (rxn00711), EC 2.4.2.9
   Uracil + PRPP => PPi + UMP  (cytosol)

15. ATP:nucleoside-phosphate phosphotransferase (rxn00119), EC 2.7.4.4, 2.7.4.14, 2.7.4.22, 2.7.4.-
   ATP + UMP <=> ADP + UDP  (cytosol)

16. Uridine 5'-monophosphate phosphohydrolase (rxn00708), EC 3.1.3.5, 3.1.3.5
   H2O + UMP => Phosphate + H+ + Uridine  (cytosol)

17. Uridine:orthophosphate ribosyltransferase (rxn01366), EC 2.4.2.2, 2.4.2.3
   Phosphate + H+ + Uridine <=> Uracil + Ribose 1-phosphate  (cytosol)

18. Orotidine-5'-phosphate carboxy-lyase (rxn00710), EC 4.1.1.23
   H+ + Orotidylic acid <=> CO2 + UMP  (cytosol)

19. Cytidine-5'-monophosphate phosphoribo(deoxyribo)hydrolase (rxn00362), EC 3.2.2.10
   H2O + CMP <=> ribose-5-phosphate + Cytosine  (cytosol)

20. Cytidine-5'-monophosphate phosphohydrolase (rxn00363), EC 3.1.3.5, 3.1.3.5
   H2O + CMP => Phosphate + H+ + Cytidine  (cytosol)

21. ATP:CMP phosphotransferase (rxn00364), EC 2.7.4.14
   ATP + CMP <=> ADP + CDP  (cytosol)

22. Carbon-dioxide:L-glutamine amido-ligase (ADP-forming, (rxn00414), EC 6.3.5.5
   H2O + 2 ATP + L-Glutamine + H2CO3 => 2 ADP + Phosphate + L-Glutamate + H+ + Carbamoylphosphate  (cytosol)

23. Carbamoyl-phosphate:L-aspartate carbamoyltransferase (rxn01018), EC 2.1.3.2
   L-Aspartate + Carbamoylphosphate => Phosphate + 2 H+ + N-Carbamoyl-L-aspartate  (cytosol)

24. (S)-Dihydroorotate amidohydrolase (rxn01465), EC 3.5.2.3
   H2O + S-Dihydroorotate <=> H+ + N-Carbamoyl-L-aspartate  (cytosol)

25. N-Carbamoyl-beta-alanine amidohydrolase (rxn00654), EC 3.5.1.6
   H2O + 2 H+ + 3-Ureidopropanoate => CO2 + NH3 + beta-Alanine  (cytosol)

26. (S)-Dihydroorotate:(acceptor) oxidoreductase (rxn01361), EC 1.3.1.14, 1.3.99.11, 1.3.3.2
   NADH + H+ + Orotate => NAD + S-Dihydroorotate  (cytosol)

27. Orotidine-5'-phosphate:pyrophosphate phosphoribosyltransferase (rxn01362), EC 2.4.2.10
   PRPP + Orotate => PPi + Orotidylic acid  (cytosol)

28. ATP:dTMP phosphotransferase (rxn01513), EC 2.7.4.12, 2.7.4.9
   ATP + dTMP <=> ADP + dTDP  (cytosol)

29. 3-Ureidoisobutyrate amidohydrolase (rxn03188), EC 3.5.1.6
   H2O + 2 H+ + 3-Ureidoisobutyrate => CO2 + NH3 + 3-Aminoisobutanoate  (cytosol)

30. TRDR (rxn05289), EC 1.6.4.5, 1.8.1.9
   NADP + trdrd => NADPH + H+ + trdox  (cytosol)